Pathway: Nucleotide metabolism - Thermofilum pendens
KEGG pathway tpe01232
Organism: Thermofilum pendens (Prokaryotes > Archaea > Thermoproteota > Thermofilum)
Derived from the reference map by orthology, which does not show that the pathway is active here.
Class: Pathway map

[Pyrimidine ribonucleotide biosynthesis, UMP => UDP/UTP,CDP/CTP (module M00052, partly present)]
Step 1: UMP <=> UDP. ATP + UMP <=> ADP + UDP (R00158, EC 2.7.4.22). Catalysed by uridylate kinase: Tpen_0518.
Step 2: UDP <=> UTP. Reaction R00156. No gene is listed for this step.
Step 3: UTP => CTP. ATP + UTP + Ammonia <=> ADP + Orthophosphate + CTP (R00571, EC 6.3.4.2). Catalysed by CTP synthase: Tpen_1163. Alternatively: ATP + UTP + L-Glutamine + H2O <=> ADP + Orthophosphate + CTP + L-Glutamate (R00573, EC 6.3.4.2). Catalysed by CTP synthase: Tpen_1163.
Step 4: CTP <=> CDP. Reaction R00570. No gene is listed for this step.

[Guanine ribonucleotide degradation, GMP => Urate (module M00959, partly present)]
Step 1: GMP => Guanosine. GMP + H2O <=> Guanosine + Orthophosphate (R01227, EC 3.1.3.5, 3.1.3.-). Catalysed by 5'/3'-nucleotidase: Tpen_0142, Tpen_1004; GMP/IMP 5'-nucleotidase: Tpen_1146.
Step 2: Guanosine <=> Guanine. Reaction R02147. No gene is listed for this step.
Step 3: Guanine => Xanthine. Guanine + H2O <=> Xanthine + Ammonia (R01676, EC 3.5.4.3). Catalysed by guanine deaminase: Tpen_1063.
Step 4: Xanthine => Urate. Reaction R02103 or R02107. No gene is listed for this step.

[Further reactions]
  dTMP => dTDP. ATP + dTMP <=> ADP + dTDP (R02094, EC 2.7.4.9). Catalysed by dTMP kinase: Tpen_1026.
  IMP => Inosine. IMP + H2O <=> Inosine + Orthophosphate (R01126, EC 3.1.3.5, 3.1.3.-). Catalysed by 5'/3'-nucleotidase: Tpen_0142, Tpen_1004; GMP/IMP 5'-nucleotidase: Tpen_1146.
  AMP => Adenosine. AMP + H2O <=> Adenosine + Orthophosphate (R00183, EC 3.1.3.5). Catalysed by 5'/3'-nucleotidase: Tpen_0142, Tpen_1004.
  AMP <=> ADP. ATP + AMP <=> 2 ADP (R00127, EC 2.7.4.3). Catalysed by adenylate kinase: Tpen_0010, Tpen_0167, Tpen_0438; adenylate kinase: Tpen_0444.
  IMP => Xanthosine 5'-phosphate. IMP + NAD+ + H2O <=> Xanthosine 5'-phosphate + NADH + H+ (R01130, EC 1.1.1.205). Catalysed by IMP dehydrogenase: Tpen_1064.
  Adenine <=> AMP. AMP + Diphosphate <=> Adenine + 5-Phospho-alpha-D-ribose 1-diphosphate (R00190, EC 2.4.2.7). Catalysed by adenine phosphoribosyltransferase: Tpen_1102.
  AMP => Adenine. AMP + Orthophosphate <=> Adenine + D-Ribose 1,5-bisphosphate (R10836, EC 2.4.2.57). Catalysed by AMP phosphorylase: Tpen_0093.
  dGMP => Deoxyguanosine. dGMP + H2O <=> Deoxyguanosine + Orthophosphate (R01968, EC 3.1.3.5). Catalysed by 5'/3'-nucleotidase: Tpen_0142, Tpen_1004.
  Uracil => UMP. UMP + Diphosphate <=> Uracil + 5-Phospho-alpha-D-ribose 1-diphosphate (R00966, EC 2.4.2.9). Catalysed by uracil phosphoribosyltransferase: Tpen_0047.
  UMP => Uridine. UMP + H2O <=> Uridine + Orthophosphate (R00963, EC 3.1.3.5). Catalysed by 5'/3'-nucleotidase: Tpen_0142, Tpen_1004.
  UMP => Uracil. UMP + Orthophosphate <=> Uracil + D-Ribose 1,5-bisphosphate (R10838, EC 2.4.2.57). Catalysed by AMP phosphorylase: Tpen_0093.
  Uridine <=> Uracil. Uridine + Orthophosphate <=> Uracil + alpha-D-Ribose 1-phosphate (R01876, EC 2.4.2.3). Catalysed by uridine phosphorylase: Tpen_1240.
  CMP => Cytidine. CMP + H2O <=> Cytidine + Orthophosphate (R00511, EC 3.1.3.5). Catalysed by 5'/3'-nucleotidase: Tpen_0142, Tpen_1004.
  CMP <=> CDP. ATP + CMP <=> ADP + CDP (R00512, EC 2.7.4.25). Catalysed by CMP/dCMP kinase: Tpen_0626.
  CMP => Cytosine. CMP + Orthophosphate <=> Cytosine + D-Ribose 1,5-bisphosphate (R10837, EC 2.4.2.57). Catalysed by AMP phosphorylase: Tpen_0093.
  dUMP => dUDP. ATP + dUMP <=> ADP + dUDP (R02098, EC 2.7.4.9). Catalysed by dTMP kinase: Tpen_1026.
  dUMP => Deoxyuridine. dUMP + H2O <=> Deoxyuridine + Orthophosphate (R02102, EC 3.1.3.5). Catalysed by 5'/3'-nucleotidase: Tpen_0142, Tpen_1004.
  dCMP => Deoxycytidine. dCMP + H2O <=> Deoxycytidine + Orthophosphate (R01664, EC 3.1.3.5). Catalysed by 5'/3'-nucleotidase: Tpen_0142, Tpen_1004.
  dCMP <=> dCDP. ATP + dCMP <=> ADP + dCDP (R01665, EC 2.7.4.25). Catalysed by CMP/dCMP kinase: Tpen_0626.
  dCTP => dUTP. dCTP + H2O <=> dUTP + Ammonia (R02325, EC 3.5.4.13). Catalysed by dCTP deaminase: Tpen_0140.
  dTMP => Thymidine. dTMP + H2O <=> Thymidine + Orthophosphate (R01569, EC 3.1.3.5). Catalysed by 5'/3'-nucleotidase: Tpen_0142, Tpen_1004.
  Xanthosine 5'-phosphate => Xanthosine. Xanthosine 5'-phosphate + H2O <=> Xanthosine + Orthophosphate (R02719, EC 3.1.3.5). Catalysed by 5'/3'-nucleotidase: Tpen_0142, Tpen_1004.
  ATP => ADP. ATP + H2O <=> ADP + Orthophosphate (R00086, EC 3.6.1.15). Catalysed by nucleoside-triphosphatase: Tpen_1005.
  ATP => dATP. ATP + Formate <=> dATP + CO2 + H2O (R11634, EC 1.1.98.6). Catalysed by ribonucleoside-triphosphate reductase (formate): Tpen_0335.
  GTP => dGTP. GTP + Formate <=> dGTP + CO2 + H2O (R11633, EC 1.1.98.6). Catalysed by ribonucleoside-triphosphate reductase (formate): Tpen_0335.
  UTP => dUTP. UTP + Formate <=> dUTP + CO2 + H2O (R11635, EC 1.1.98.6). Catalysed by ribonucleoside-triphosphate reductase (formate): Tpen_0335.
  CTP => dCTP. CTP + Formate <=> dCTP + CO2 + H2O (R11636, EC 1.1.98.6). Catalysed by ribonucleoside-triphosphate reductase (formate): Tpen_0335.
  XTP => Xanthosine 5'-phosphate. XTP + H2O <=> Xanthosine 5'-phosphate + Diphosphate (R02720, EC 3.6.1.66). Catalysed by XTP/dITP diphosphohydrolase: Tpen_0916.
  dITP => 2'-Deoxyinosine 5'-phosphate. dITP + H2O <=> 2'-Deoxyinosine 5'-phosphate + Diphosphate (R03531, EC 3.6.1.66). Catalysed by XTP/dITP diphosphohydrolase: Tpen_0916.
  2'-Deoxyinosine 5'-phosphate => Deoxyinosine. 2'-Deoxyinosine 5'-phosphate + H2O <=> Deoxyinosine + Orthophosphate (R12958, EC 3.1.3.5). Catalysed by 5'/3'-nucleotidase: Tpen_0142, Tpen_1004.
  XTP => XDP. XTP + H2O <=> XDP + Orthophosphate (R12589, EC 3.6.1.73). Catalysed by inosine/xanthosine triphosphatase: Tpen_1630.
  ITP => IDP. ITP + H2O <=> IDP + Orthophosphate (R00719, EC 3.6.1.73). Catalysed by inosine/xanthosine triphosphatase: Tpen_1630.
  dAMP <=> dADP. ATP + dAMP <=> ADP + dADP (R01547, EC 2.7.4.3). Catalysed by adenylate kinase: Tpen_0010, Tpen_0167, Tpen_0438; adenylate kinase: Tpen_0444.
  dAMP => Deoxyadenosine. dAMP + H2O <=> Deoxyadenosine + Orthophosphate (R02088, EC 3.1.3.5). Catalysed by 5'/3'-nucleotidase: Tpen_0142, Tpen_1004.
